Xenobiotics metabolism in Helicobacter pylori Hp A 26
Subsystem of AGORA2 Helicobacter pylori Hp A 26, a genome-scale metabolic model of Helicobacter pylori Hp A 26, version 2.01. It holds 18 reactions and 9 genes.
Reactions are grouped by the subsystem they have in other AGORA2 strains.

1. alcophosphamide:NAD+ oxidoreductase (APOR)
   Aldophosphamide + H+ + NADH <-> Alcophosphamide + NAD+  (cytoplasm)
   Genes: DV71_RS06890

2. 2-carboxybenzaldehyde dehydrogenase (CBZALDDH)
   H2O + NAD+ + o-Formylbenzoic acid <-> 2 H+ + NADH + Phthalate  (cytoplasm)
   Genes: WP_000860857.1 or DV71_RS08245

3. cis-3-Chloro-2-propene-1-ol:NAD+ oxidoreductase (CLPOR)
   cis-3-Chloro-2-propene-1-ol + NAD+ <-> cis-3-Chloroallyl aldehyde + H+ + NADH  (cytoplasm)
   Genes: DV71_RS06890

4. 5-deoxy-5-fluorocytidine aminohydrolase (DOFCAH)
   5-Deoxy-5-fluorocytidine + H2O + H+ <-> 5-Deoxy-5-fluorouridine + Ammonium  (cytoplasm)
   Genes: DV71_RS05145

5. formaldehyde:NAD+ oxidoreductase (mycothiol-formylating) (FALDOR)
   formaldehyde + Mycothiol + NAD+ <-> H+ + NADH + S-Formylmycothiol  (cytoplasm)
   Genes: WP_000860857.1 or DV71_RS08245

6. ATP:guanidinoethyyl-methyl-phosphate phosphotransferase (GEMPPT)
   ATP + Guanidinoethyl methyl phosphate <-> ADP + H+ + N-Phosphoguanidinoethyl methyl phosphate  (cytoplasm)
   Genes: DV71_RS04725

7. Trichloroethanol:NAD+ Oxidoreductase (HMR_7038), EC 1.1.1.1
   Chloral Hydrate + H+ + NADH -> Trichloroethanol + H2O + NAD+  (cytoplasm)
   Genes: DV71_RS06890

8. 4-Hydroxymethylsalicylaldehyde: NAD+ Oxidoreductase (HMSALDOR)
   2-Hydroxy-4-hydroxymethyl-benzaldehyde + H2O + NAD+ <-> 4-Hydroxymethylsalicylate + 2 H+ + NADH  (cytoplasm)
   Genes: WP_000860857.1 or DV71_RS08245

9. 1-Hydroxy-2-naphthaldehyde: NAD+ Oxidoreductase (HNALDOR)
   1-Hydroxy-2-naphthaldehyde + H2O + NAD+ <-> 1-Hydroxy-2-naphthoate + 2 H+ + NADH  (cytoplasm)
   Genes: WP_000860857.1 or DV71_RS08245

10. 4-hydroxy-5-phenyltetrahydro-1,3-oxazin-2-one:NAD+ oxidoreductase (HPTHOOR)
   4-Hydroxy-5-phenyltetrahydro-1,3-oxazin-2-one + NAD+ <-> 5-Phenyl-1,3-oxazinane-2,4-dione + H+ + NADH  (cytoplasm)
   Genes: DV71_RS06890

11. ATP:5-methyldeoxycytidine-5-phosphate phosphotransferase (MDOCPPT)
   ATP + Deoxy-5-methylcytidylate <-> 5-Methyldeoxycytidine diphosphate + ADP  (cytoplasm)
   Genes: WP_001148056.1

12. 3-Methylsalicylaldehyde: NAD+ Oxidoreductase (MSALDOR)
   H2O + 2-Hydroxy-3-methylbenzaldehyde + NAD+ <-> 3-Methylsalicylate + 2 H+ + NADH  (cytoplasm)
   Genes: WP_000860857.1 or DV71_RS08245

13. 1-Naphthaldehyde: NAD+ Oxidoreductase (NPTHALDOR)
   1-Naphthaldehyde + H2O + NAD+ <-> alpha-Naphthoic acid + 2 H+ + NADH  (cytoplasm)
   Genes: WP_000860857.1 or DV71_RS08245

14. 2-Naphthaldehyde: NAD+ Oxidoreductase (NPTHLTOR)
   2-Naphthaldehyde + H2O + NAD+ <-> beta-Naphthoic acid + 2 H+ + NADH  (cytoplasm)
   Genes: DV71_RS08245 or WP_000860857.1

15. 2-phenyl-1,3-propanediol monocarbamate:NAD+ oxidoreductase (PPDMCOR)
   2-Phenyl-1,3-propanediol monocarbamate + NAD+ <-> 3-Carbamoyl-2-phenylpropionaldehyde + H+ + NADH  (cytoplasm)
   Genes: DV71_RS06890

16. trans-3-Chloro-2-propene-1-ol:NAD+ oxidoreductase (TCLPOR)
   NAD+ + trans-3-Chloro-2-propene-1-ol <-> H+ + NADH + trans-3-Chloroallyl aldehyde  (cytoplasm)
   Genes: DV71_RS06890

17. 6-thioinosine 5-monophosphate:NAD+ oxidoreductase (TIMNPOR)
   6-Thioinosine 5-monophosphate + H2O + NAD+ <-> 6-Thioxanthine 5-monophosphate + H+ + NADH  (cytoplasm)
   Genes: WP_001221704.1

18. ATP:viomycin O-phosphotransferase (VMCNPT)
   ATP + Viomycin <-> ADP + H+ + O-Phosphoviomycin  (cytoplasm)
   Genes: WP_001279199.1 or DV71_RS05740

Genes: DV71_RS06890, WP_000860857.1, DV71_RS08245, DV71_RS05145, DV71_RS04725, WP_001148056.1, WP_001221704.1, WP_001279199.1, DV71_RS05740